# S-Adenosyl-L-Methionine Biosynthesis (SMP0447830)

Organism: Bacteroides massiliensis
Category: Metabolite Pathway / Metabolic
Propagated by homology from SMP0000857

## Summary
S-adenosyl-L-methionine biosynthesis(SAM) is synthesized in the cytosol of the cell from L-methionine and ATP. This reaction is catalyzed by methionine adenosyltransferase. L methione is taken up from the environment through a complex reaction coupled transport and then proceeds too synthesize the s adenosylmethionine through a adenosylmethionine synthase. S-adenosylmethionine then interacts with a hydrogen ion through an adenosylmethionine decarboxylase resulting in a carbon dioxide and a S-adenosyl 3-methioninamine. This compound interacts with a putrescine through a spermidine synthase resulting in a spermidine, a hydrogen ion and a S-methyl-5'-thioadenosine. The latter compound is degraded by interacting with a water molecule through a 5' methylthioadenosine nucleosidase resulting in an adenine and a S-methylthioribose which is then release into the environment